Pentose and glucuronate interconversions in an organism or community that the file does not name
Subsystem of SRR9275126.asm1 (Gibbons-Lab/2021_microbiome_course_data), a genome-scale metabolic model of an organism or community that the file does not name. It holds 3 reactions and 3 genes.
The model file names no subsystems; reactions are grouped by the subsystem or pathway that their identifiers have in BiGG, VMH, KEGG or MetaCyc, so a group may be only a fragment of its pathway.

- Alpha-L-Arabinan (3 subunits) + 2 H2O => 3 L-Arabinose in the extracellular space. Alpha-N-arabinofuranosidase, encoded by k141_102_66.
- L-Arabinose + H+ + NADPH => L Arabinitol + NADP+ in the cytosol. Arabinose reductase (EC 1.1.1.2, 1.1.1.21), encoded by k141_80_40.
- ATP + D-Ribulose => ADP + H+ + D-Ribulose 5-phosphate in the cytosol. D-ribulokinase (D-ribulose) (EC 2.7.1.16, 2.7.1.47), encoded by k141_54_33.